One subsystem of Path2Models BMID000000142321, a genome-scale metabolic model of Enterobacteriaceae bacterium (strain FGI 57): 4 reactions and 3 genes.
The model assigns no subsystems; reactions are grouped by the KEGG pathway of their KEGG reaction, so a group may be only a fragment of its pathway. Arrows are two-way because the pipeline did not curate directions.

- H2O + lactosyl-N-acylsphingosine <-> D-galactosyl-N-acylsphingosine + D-galactopyranose in the intracellular. Digalactosylceramide galactohydrolase (EC 3.2.1.22), encoded by D782_1785. KEGG R04019, R06094.
- 2 H(+) + D-galactosyl-N-acylsphingosine + sulfate <-> galactosylceramide sulfate + H2O in the intracellular. Sulfatide sulfohydrolase (EC 3.1.6.1, 3.1.6.8), encoded by D782_4351. KEGG R04856, R06280.
- H2O + lactosyl-N-acylsphingosine <-> beta-D-glucosyl-(1<->1)-ceramide + D-galactopyranose in the intracellular. R06099 (EC 3.2.1.23), encoded by D782_3747. KEGG R03355, R06099.
- H(+) + UDP + lactosyl-N-acylsphingosine <-> beta-D-glucosyl-(1<->1)-ceramide + UDP-alpha-D-galactose in the intracellular. UDP-galactose:beta-D-glucosyl-(1<->1)-ceramide beta-1,4-galactosyltransferase (EC 2.4.1.274, 2.4.1.275), encoded by D782_3747. KEGG R03354, R06276.

Subsystem: Sphingolipid metabolism